One subsystem of Lachnobacterium_bovis_C6A12_[LacbovC6A12_FD]-draft (thh32/MiMiC2), a genome-scale metabolic model of Lachnobacterium bovis C6A12: 33 reactions.

1. Butanoate:CoA ligase (AMP-forming), EC 6.2.1.3
   ATP + CoA + Butyrate => PPi + H+ + AMP + Butyryl-CoA  (cytosol)

2. Palmitate:CoA ligase (AMP-forming), EC 6.2.1.3
   ATP + CoA + Palmitate => PPi + H+ + AMP + Palmitoyl-CoA  (cytosol)

3. FACOAL140(ISO), EC 6.2.1.3
   ATP + CoA + fa1 => PPi + AMP + fa1coa  (cytosol)

4. FACOAL150(anteiso), EC 6.2.1.3
   ATP + CoA + fa4 => PPi + AMP + fa4coa  (cytosol)

5. FACOAL150(ISO), EC 6.2.1.3
   ATP + CoA + fa3 => PPi + AMP + fa3coa  (cytosol)

6. FACOAL160(ISO), EC 6.2.1.3
   ATP + CoA + fa6 => PPi + AMP + fa6coa  (cytosol)

7. FACOAL170(anteiso), EC 6.2.1.3
   ATP + CoA + fa12 => PPi + AMP + fa12coa  (cytosol)

8. FACOAL170(ISO), EC 6.2.1.3
   ATP + CoA + fa11 => PPi + AMP + fa11coa  (cytosol)

9. acyl-coenzyme A ligase, EC 6.2.1.3
   ATP + CoA + Myristic acid => PPi + H+ + AMP + Myristoyl-CoA  (cytosol)

10. fatty-acid-CoA ligase (decanoate transport via vectoral Co-A coupling), EC 6.2.1.3
   ATP [cytosol] + CoA [cytosol] + H+ [extracellular space] + Decanoate [extracellular space] => PPi [cytosol] + 2 H+ [cytosol] + AMP [cytosol] + Decanoyl-CoA [cytosol]

11. fatty-acid-CoA ligase (dodecanoate transport via vectoral Co-A coupling), EC 6.2.1.3
   ATP [cytosol] + CoA [cytosol] + H+ [extracellular space] + ddca [extracellular space] => PPi [cytosol] + 2 H+ [cytosol] + AMP [cytosol] + Lauroyl-CoA [cytosol]

12. fatty-acid-CoA ligase (tetradecanoate transport via vectoral Co-A coupling), EC 6.2.1.3
   ATP [cytosol] + CoA [cytosol] + H+ [extracellular space] + Myristic acid [extracellular space] => PPi [cytosol] + 2 H+ [cytosol] + AMP [cytosol] + Myristoyl-CoA [cytosol]

13. fatty-acid-CoA ligase (tetradecenoate transport via vectoral Co-A coupling), EC 6.2.1.3
   ATP [cytosol] + CoA [cytosol] + H+ [extracellular space] + tetradecenoate [extracellular space] => PPi [cytosol] + H+ [cytosol] + AMP [cytosol] + Tetradecenoyl-CoA [cytosol]

14. fatty-acid-CoA ligase (hexadecanoate transport via vectoral Co-A coupling), EC 6.2.1.3
   ATP [cytosol] + CoA [cytosol] + H+ [extracellular space] + Palmitate [extracellular space] => PPi [cytosol] + 2 H+ [cytosol] + AMP [cytosol] + Palmitoyl-CoA [cytosol]

15. fatty-acid-CoA ligase (hexadecenoate transport via vectoral Co-A coupling), EC 6.2.1.3
   ATP [cytosol] + CoA [cytosol] + H+ [extracellular space] + hexadecenoate [extracellular space] => PPi [cytosol] + H+ [cytosol] + AMP [cytosol] + Hexadecenoyl-CoA [cytosol]

16. fatty-acid-CoA ligase (octadecanoate transport via vectoral Co-A coupling), EC 6.2.1.3
   ATP [cytosol] + CoA [cytosol] + H+ [extracellular space] + ocdca [extracellular space] => PPi [cytosol] + 2 H+ [cytosol] + AMP [cytosol] + strcoa [cytosol]

17. fatty-acid-CoA ligase (octadecenoate transport via vectoral Co-A coupling), EC 6.2.1.3
   ATP [cytosol] + CoA [cytosol] + H+ [extracellular space] + octadecenoate [extracellular space] => PPi [cytosol] + H+ [cytosol] + AMP [cytosol] + Octadecenoyl-CoA [cytosol]

18. fatty-acid-CoA ligase (hexanoate transport via vectoral Co-A coupling), EC 6.2.1.3
   ATP [cytosol] + CoA [cytosol] + H+ [extracellular space] + Hexanoate [extracellular space] => PPi [cytosol] + 2 H+ [cytosol] + AMP [cytosol] + Hexanoyl-CoA [cytosol]

19. fatty-acid-CoA ligase (octanoate transport via vectoral Co-A coupling), EC 6.2.1.3
   ATP [cytosol] + CoA [cytosol] + H+ [extracellular space] + octanoate [extracellular space] => PPi [cytosol] + 2 H+ [cytosol] + AMP [cytosol] + Octanoyl-CoA [cytosol]

20. octanoyl-CoA ligase, EC 6.2.1.3
   ATP + CoA + octanoate => PPi + H+ + AMP + Octanoyl-CoA  (cytosol)

21. fatty-acid--CoA ligase (octadecynoate), EC 6.2.1.3
   ATP + CoA + octadecynoate => PPi + AMP + Octadecynoyl-CoA  (cytosol)

22. acyl-coenzyme A ligase, EC 6.2.1.3
   ATP + CoA + ocdca => PPi + H+ + AMP + strcoa  (cytosol)

23. acyl-coenzyme A ligase, EC 6.2.1.3
   ATP + CoA + ddca => PPi + H+ + AMP + Lauroyl-CoA  (cytosol)

24. fatty-acid--CoA ligase (decanoate), peroxisomal, EC 6.2.1.3
   ATP + CoA + Decanoate => PPi + H+ + AMP + Decanoyl-CoA  (cytosol)

25. fatty-acid--CoA ligase (Iso-C16:1), EC 6.2.1.3
   ATP + CoA + Fatty acid (Iso-C16:1) <=> PPi + H+ + AMP + Iso-C16:1 CoA  (cytosol)

26. fatty-acid--CoA ligase (anteiso-C17:1), EC 6.2.1.3
   ATP + CoA + Fatty acid (Anteiso-C17:1) <=> PPi + H+ + AMP + Anteiso-C17:1 CoA  (cytosol)

27. fatty-acid--CoA ligase (Iso-C17:1), EC 6.2.1.3
   ATP + CoA + Fatty acid (Iso-C17:1) <=> PPi + H+ + AMP + Iso-C17:1 CoA  (cytosol)

28. fatty-acid--CoA ligase (Iso-C14:0), EC 6.2.1.3
   ATP + CoA + fa1 => PPi + AMP + Iso-C14:0 CoA  (cytosol)

29. fatty-acid--CoA ligase (anteiso-C15:0), EC 6.2.1.3
   ATP + CoA + fa4 => PPi + AMP + Anteiso-C15:0 CoA  (cytosol)

30. fatty-acid--CoA ligase (Iso-C15:0), EC 6.2.1.3
   ATP + CoA + fa3 => PPi + AMP + Iso-C15:0 CoA  (cytosol)

31. fatty-acid--CoA ligase (Iso-C16:0), EC 6.2.1.3
   ATP + CoA + fa6 => PPi + AMP + Iso-C16:0 CoA  (cytosol)

32. fatty-acid--CoA ligase (Iso-C17:0), EC 6.2.1.3
   ATP + CoA + fa11 => PPi + AMP + Iso-C17:0 CoA  (cytosol)

33. acyl coa transferase (c18:1(c9)), EC 6.2.1.3
   ATP + CoA + Oleate => PPi + H+ + AMP + cis-octadec-9-enoyl-coa  (cytosol)

Subsystem: stearate biosynthesis I (animals and fungi)